Pyrimidine catabolism in Acinetobacter baumannii NIPH 80
Subsystem of AGORA2 Acinetobacter baumannii NIPH 80, a genome-scale metabolic model of Acinetobacter baumannii NIPH 80, version 2.01. It holds 8 reactions and 5 genes.

reaction | equation | compartment | EC | gene rule | PMID
DUTP Diphosphatase | dUTP + Water → dUMP + proton + Diphosphate | cytosol | 3.6.1.-, 3.6.1.23, 3.6.1.9 | F913_RS20515 | -
5-Nucleotidase (dUMP) | dUMP + Water → Deoxyuridine + hydrogenphosphate | cytosol | 3.1.3.5, 3.1.3.89 | F913_RS15915 or (F913_RS15755 or F913_RS12170) | -
5-Nucleotidase (dCMP) | dCMP + Water → Deoxycytidine + hydrogenphosphate | cytosol | 3.1.3.5, 3.1.3.89 | F913_RS15915 | -
5-Nucleotidase (CMP) | CMP + Water → Cytidine + hydrogenphosphate | cytosol | 3.1.3.5, 3.1.3.91 | F913_RS15915 | -
pyrimidine nucleoside phosphorylase cytosine | cytosine + alpha-D-Ribose 1-phosphate ⇌ Cytidine + hydrogenphosphate | cytosol | 2.4.2.2 | - | -
5-Nucleotidase (dTMP) | dTMP + Water → hydrogenphosphate + Thymidine | cytosol | 3.1.3.35, 3.1.3.5, 3.1.3.89 | F913_RS15915 | -
P1,P4-Bis(5-nucleosyl)-tetraphosphate nucleotidohydrolase | Water + P1,P4-Bis(5-uridyl) tetraphosphate; UppppU ⇌ 2 proton + UMP + UTP | cytosol | 3.6.1.17 | F913_RS16335 | -
5-Nucleotidase (UMP) | Water + UMP → hydrogenphosphate + Uridine | cytosol | 3.1.3.5 | F913_RS15915 | -